halo_metacycmodel_100 (Halo-GEM): pyrimidine deoxyribonucleotides biosynthesis from CTP
Organism: an organism that the file does not name
5 reactions and 5 genes.

reaction | equation | compartment | EC | gene rule | PMID
CDPREDUCT-RXN: CDP reductase | CDP + Red-Thioredoxin -> dCDP + Ox-Thioredoxin + H2O | system | 1.17.4.1 | TD01GL000136 | -
DCDPKIN-RXN: dCDP kinase | ATP + dCDP -> ADP + dCTP | system | 2.7.4.6 | TD01GL000661 or TD01GL003061 | -
THYMIDYLATESYN-RXN: dTMP synthase;thymidylate synthase;5,10-methylenetetrahydrofolate:dUMP C-methyltransferase | dUMP + (-)CH2H4folate -> DIHYDROFOLATE-GLU-N + dTMP | system | 2.1.1.45 | TD01GL002540 | -
DTMPKI-RXN: thymidylate kinase;dTMP kinase | ATP + dTMP -> ADP + dTDP | system | 2.7.4.12, 2.7.4.13, 2.7.4.9 | TD01GL002262 | -
DTDPKIN-RXN: dTDP kinase | ATP + dTDP -> ADP + dTTP | system | 2.7.4.6 | TD01GL000661 or TD01GL003061 | -